One subsystem of 888050.3 (emmamglass/ProbioticsAndWomensHealth), a genome-scale metabolic model of Schaalia cardiffensis F0333: 20 reactions and 22 genes.
The model file names no subsystems; reactions are grouped by the subsystem or pathway that their identifiers have in BiGG, VMH, KEGG or MetaCyc, so a group may be only a fragment of its pathway.
Gene identifiers with a prefix, such as air:NCTC12972_00300, appear to be sequence matches in KEGG and can belong to other species.

- 4-Hydroxy-L-glutamate + NADH + 2 H+ ⇌ L-4-Hydroxyglutamatesemialdehyde + H2O + NAD in the cytosol. L-erythro-4-Hydroxyglutamate:NAD+ oxidoreductase (EC 1.5.1.12, 1.5.99.8), encoded by air:NCTC12972_00300.
- (2S,4R)-2-amino-4-hydroxypentanedioate + 2-Oxoglutarate ⇌ (2R)-2-hydroxy-4-oxopentanedioate + L-Glutamate in the cytosol. L-erythro-4-Hydroxyglutamate:2-oxoglutarate aminotransferase (EC 2.6.1.1, 2.6.1.23), encoded by soo:FBF35_02155 or dez:DKM44_06235.
- L-Glutamate5-semialdehyde + H2O + NAD ⇌ NADH + L-Glutamate + 2 H+ in the cytosol. L-Glutamate 5-semialdehyde:NAD+ oxidoreductase (EC 1.2.1.88, 1.5.1.12), encoded by air:NCTC12972_00300.
- Acetyl-CoA + L-Glutamate → N-Acetyl-L-glutamate + CoA + H+ in the cytosol. Amino-Acid N-Acetyltransferase (EC 2.3.1.1), encoded by ral:Rumal_2082 or salj:SMD11_2428 or iva:Isova_1340 or actt:DDD63_09615 or celz:E5225_12325 or blut:EW640_05120.
- N-Acetylornithine + L-Glutamate ⇌ Ornithine + N-Acetyl-L-glutamate in the cytosol. 2-N-acetyl-L-ornithine:L-glutamate N-acetyltransferase (EC 2.3.1.35), encoded by iva:Isova_1340.
- Ornithine + Carbamoylphosphate → Citrulline + Phosphate + H+ in the cytosol. Carbamoyl-phosphate:L-ornithine carbamoyltransferase (EC 2.1.3.3), encoded by acto:C3V41_07180.
- Ornithine → L-Proline + NH3 in the cytosol. L-Ornithine Ammonia-Lyase (Cyclizing; L-Proline-Forming) (EC 4.3.1.12), encoded by car:cauri_1343.
- L-Proline + NADP ⇌ NADPH + 2 H+ + 1-Pyrroline-5-carboxylate in the cytosol. 1-pyrroline-5-carboxylate reductase (EC 1.5.1.2), encoded by aka:TKWG_11425 or amy:ADJ76_04375.
- NAD + L-Proline ⇌ NADH + 2 H+ + 1-Pyrroline-5-carboxylate in the cytosol. 1-pyrroline-5-carboxylate reductase (EC 1.5.1.2), encoded by aka:TKWG_11425 or amy:ADJ76_04375.
- ATP + N-Acetyl-L-glutamate ⇌ ADP + n-acetylglutamyl-phosphate in the cytosol. ACETYLGLUTKIN-RXN (EC 2.7.2.8), encoded by cceu:CBR64_17155.
- n-acetylglutamyl-phosphate + NADPH + H+ ⇌ 2-Acetamido-5-oxopentanoate + NADP + Phosphate in the cytosol. N-Acetyl-G-Glutamyl-Phosphate Reductase, Irreversible, Mitochondrial (EC 1.2.1.38), encoded by avc:NCTC10951_01014.
- 2-Oxoglutarate + N-Acetylornithine ⇌ L-Glutamate + 2-Acetamido-5-oxopentanoate in the cytosol. 2-N-acetyl-L-ornithine:2-oxoglutarate 5-aminotransferase (EC 2.6.1.11), encoded by mcu:HMPREF0573_10024.
- ATP + L-Glutamate ⇌ L-Glutamyl 5-phosphate + ADP in the cytosol. ATP-L-glutamate 5-phosphotransferase (EC 2.7.2.11), encoded by soo:FBF35_06320.
- NADPH + H+ + L-Glutamyl 5-phosphate → NADP + Phosphate + L-Glutamate5-semialdehyde in the cytosol. Glutamate-5-Semialdehyde Dehydrogenase, Glyoxysome (EC 1.2.1.41), encoded by soo:FBF35_06315.
- trans-4-Hydroxy-L-proline + NAD ⇌ 3-Hydroxy-L-1-pyrroline-5-carboxylate + NADH + 2 H+ in the cytosol. HPROa (EC 1.5.1.2), encoded by aka:TKWG_11425 or amy:ADJ76_04375.
- NADP + trans-4-Hydroxy-L-proline ⇌ NADPH + 2 H+ + 3-Hydroxy-L-1-pyrroline-5-carboxylate in the cytosol. L-hydroxyproline dehydrogenase (NADP) (EC 1.5.1.2), encoded by aka:TKWG_11425 or amy:ADJ76_04375.
- Putrescine + Acetyl-CoA → N-Acetylputrescine + CoA + H+ in the cytosol. Acetyl-Coa:Putrescine N-Acetyltransferase (EC 2.3.1.57), encoded by hdl:HALDL1_16270.
- L-Arginine + H2O → NH3 + Citrulline in the cytosol. ARGININE-DEIMINASE-RXN (EC 3.5.3.6), encoded by avc:NCTC10951_00767.
- gamma-L-Glutamylputrescine + H2O + O2 → gamma-glutamyl-gamma-butyraldehyde + NH3 + H2O2 in the cytosol. rxn05124 (EC 1.4.3.-, 1.4.3.M3), encoded by bac:BamMC406_5161.
- 4-Guanidinobutanamide + H2O → 4-Guanidinobutanoate + NH3 in the cytosol. 4-Guanidinobutanamide amidohydrolase (EC 3.5.1.4), encoded by lagg:B0E33_10030.

Genes: air:NCTC12972_00300, ral:Rumal_2082, salj:SMD11_2428, iva:Isova_1340, actt:DDD63_09615, celz:E5225_12325, blut:EW640_05120, avc:NCTC10951_01014, soo:FBF35_02155, dez:DKM44_06235, acto:C3V41_07180, soo:FBF35_06320, aka:TKWG_11425, amy:ADJ76_04375, hdl:HALDL1_16270, avc:NCTC10951_00767, soo:FBF35_06315, bac:BamMC406_5161, cceu:CBR64_17155, lagg:B0E33_10030, car:cauri_1343, mcu:HMPREF0573_10024

Subsystem: Arginine and proline metabolism